E. coli iJR904 (bioasp/meneco-pp): Arginine and proline metabolism
Organism: an organism or community that the file does not name
24 reactions.
The model file names no subsystems; reactions are grouped by the subsystem or pathway that their identifiers have in BiGG, VMH, KEGG or MetaCyc, so a group may be only a fragment of its pathway.

- N2-Acetyl-L-ornithine + H2O → Acetate + Ornithine in the cytosol. Acetylornithine deacetylase (EC 3.5.1.14, 3.5.1.16), no gene assigned.
- N2-Acetyl-L-ornithine + 2-Oxoglutarate ⇌ glu-L + N-Acetyl-L-glutamate 5-semialdehyde in the cytosol. Acetylornithine transaminase (EC 2.6.1.11), no gene assigned.
- N-Acetyl-L-glutamate 5-semialdehyde + NADP+ + Phosphate ⇌ H+ + NADPH + N-Acetyl-L-glutamyl 5-phosphate in the cytosol. N-acetyl-g-glutamyl-phosphate reductase (EC 1.2.1.38), no gene assigned.
- Acetyl-CoA + glu-L → H+ + N-Acetyl-L-glutamate + CoA in the cytosol. N-acetylglutamate synthase (EC 2.3.1.1), no gene assigned.
- N-Acetyl-L-glutamate + ATP C10H12N5O13P3 → ADP C10H12N5O10P2 + N-Acetyl-L-glutamyl 5-phosphate in the cytosol. Acetylglutamate kinase (EC 2.7.2.8), no gene assigned.
- ATP C10H12N5O13P3 + glu-L → ADP C10H12N5O10P2 + L-Glutamate 5-phosphate in the cytosol. Glutamate 5-kinase (EC 2.7.2.11), no gene assigned.
- S-Adenosyl-L-methionine + H+ → CO2 + S-Adenosylmethioninamine in the cytosol. Adenosylmethionine decarboxylase (EC 4.1.1.50), no gene assigned.
- S-Adenosylmethioninamine + Putrescine → H+ + 5-Methylthioadenosine + Spermidine in the cytosol. Spermidine synthase (EC 2.5.1.16), no gene assigned.
- 5-Methylthioadenosine + H2O → Adenine + 5-Methylthio-D-ribose in the cytosol. Methylthioadenosine nucleosidase (EC 3.2.2.16, 3.2.2.9), no gene assigned.
- Acetyl-CoA + Spermidine → H+ + N8-Acetylspermidine + CoA in the cytosol. Spermidine acetyltransferase (N8) (EC 2.3.1.57, 2.6.1.29), no gene assigned.
- arg-L + H+ → CO2 + Agmatine in the cytosol. Arginine decarboxylase (EC 4.1.1.19), no gene assigned.
- Agmatine + H2O → Urea CH4N2O + Putrescine in the cytosol. Agmatinase (EC 3.5.3.11), no gene assigned.
- arg-L + H+ → Agmatine + CO2 in the periplasm. Arginine decarboxylase (EC 4.1.1.19), no gene assigned.
- asp-L + ATP C10H12N5O13P3 + citr-L → H+ + Diphosphate + N(omega)-(L-Arginino)succinate + AMP C10H12N5O7P in the cytosol. Argininosuccinate synthase (EC 6.3.4.5), no gene assigned.
- 2,3-diketo-5-methylthio-1-phosphopentane + H2O + O2 → 2 H+ + 2-keto-4-methylthiobutyrate + Phosphate + Formate in the cytosol. 2,3-diketo-5-methylthio-1-phosphopentane degradation reaction, no gene assigned.
- L-Glutamate 5-semialdehyde → H+ + H2O + 1-Pyrroline-5-carboxylate in the cytosol. L-glutamate 5-semialdehyde dehydratase (spontaneous), no gene assigned.
- 1-Pyrroline-5-carboxylate + 2 H2O + NAD+ → H+ + glu-L + NADH in the cytosol. 1-pyrroline-5-carboxylate dehydrogenase (EC 1.2.1.88, 1.5.1.12), no gene assigned.
- 1-Pyrroline-5-carboxylate + 2 H+ + NADPH → pro-L + NADP+ in the cytosol. Pyrroline-5-carboxylate reductase (EC 1.5.1.2), no gene assigned.
- FAD + pro-L → H+ + FADH2 + 1-Pyrroline-5-carboxylate in the cytosol. Proline dehydrogenase (EC 1.5.-.-, 1.5.99.8), no gene assigned.
- Glutathionylspermidine + H2O → Reduced glutathione + Spermidine in the cytosol. Glutathionylspermidine amidase (EC 3.5.1.-, 3.5.1.78), no gene assigned.
- 2 H2O + 2 H+ + N2-Succinyl-L-arginine → N2-Succinyl-L-ornithine + CO2 + 2 Ammonium in the cytosol. Succinylarginine dihydrolase (EC 3.5.3.23), no gene assigned.
- 2-Oxoglutarate + N2-Succinyl-L-ornithine → glu-L + N2-Succinyl-L-glutamate 5-semialdehyde in the cytosol. Succinylornithine transaminase (EC 2.6.1.81), no gene assigned.
- H2O + NAD+ + N2-Succinyl-L-glutamate 5-semialdehyde → 2 H+ + N2-Succinyl-L-glutamate + NADH in the cytosol. Succinylglutamic semialdehyde dehydrogenase (EC 1.2.1.71), no gene assigned.
- H2O + N2-Succinyl-L-glutamate → Succinate + glu-L in the cytosol. Succinylglutamate desuccinylase (EC 3.5.1.96), no gene assigned.